One subsystem of Model Exported from COBRA Toolbox (mfondi/CDKL5_recombinant_production), a genome-scale metabolic model of an organism or community that the file does not name: 12 reactions and 8 genes.
The model file names no subsystems; reactions are grouped by the subsystem or pathway that their identifiers have in BiGG, VMH, KEGG or MetaCyc, so a group may be only a fragment of its pathway.

- NADP + 2-C-methyl-D-erythritol4-phosphate <=> NADPH + H+ + 1-deoxy-D-xylulose5-phosphate in the cytosol. 1-Deoxy-D-xylulose-5-phosphate isomeroreductase (EC 1.1.1.267), encoded by COBRAProtein595 [PSHA_RS10030].
- CTP + 2-C-methyl-D-erythritol4-phosphate <=> PPi + 4--cytidine5-diphospho-2-C-methyl-D-erythritol in the cytosol. CTP: 2-C-Methyl-D-erythritol 4-phosphate cytidylyltransferase (EC 2.7.7.60), encoded by COBRAProtein621 [PSHA_RS03345].
- ATP + 4--cytidine5-diphospho-2-C-methyl-D-erythritol <=> ADP + 2-phospho-4--cytidine5-diphospho-2-C-methyl-D-erythritol in the cytosol. ATP: 4-(Cytidine 5'-diphospho)-2-C-methyl-D-erythritol (EC 2.7.1.148), encoded by COBRAProtein447 [PSHA_RS05195].
- 2-phospho-4--cytidine5-diphospho-2-C-methyl-D-erythritol <=> CMP + 2-C-methyl-D-erythritol2-4-cyclodiphosphate in the cytosol. 2-Phospho-4-(cytidine 5'-diphospho)-2-C-methyl-D-erythritol (EC 4.6.1.12), encoded by COBRAProtein71 [PSHA_RS03350].
- NADH + H+ + 1-Hydroxy-2-methyl-2-butenyl 4-diphosphate <=> H2O + NAD + Isopentenyldiphosphate in the cytosol. 1-hydroxy-2-methyl-2-(E)-butenyl 4-diphosphate reductase (ipdp) (EC 1.17.1.2), encoded by COBRAProtein178 [PSHA_RS04495].
- Isopentenyldiphosphate + Farnesyldiphosphate => PPi + Geranylgeranyl diphosphate in the cytosol. trans,trans-Farnesyl-diphosphate:isopentenyl-diphosphate (EC 2.5.1.29), encoded by COBRAProtein214 [PSHA_RS13075] or COBRAProtein1 [PSHA_RS11650].
- Isopentenyldiphosphate + Geranyldiphosphate => PPi + Farnesyldiphosphate in the cytosol. Geranyl-diphosphate:isopentenyl-diphosphate geranyltrans-transferase (EC 2.5.1.10), encoded by (COBRAProtein214 [PSHA_RS13075] and COBRAProtein1 [PSHA_RS11650]) or COBRAProtein1 [PSHA_RS11650].
- 7 Isopentenyldiphosphate + trans,trans,cis-Geranylgeranyl diphosphate => 7 PPi + Bactoprenyl diphosphate in the cytosol. di-trans,poly-cis-Decaprenyl-diphosphate:isopentenyl-diphosphate (EC 2.5.1.31), encoded by COBRAProtein461 [PSHA_RS10040].
- Isopentenyldiphosphate + DMAPP => PPi + Geranyldiphosphate in the cytosol. Dimethylallyl-diphosphate:isopentenyl-diphosphate (EC 2.5.1.10), encoded by (COBRAProtein214 [PSHA_RS13075] and COBRAProtein1 [PSHA_RS11650]) or COBRAProtein1 [PSHA_RS11650].
- NADH + H+ + 1-Hydroxy-2-methyl-2-butenyl 4-diphosphate <=> H2O + NAD + DMAPP in the cytosol. 1-hydroxy-2-methyl-2-(E)-butenyl 4-diphosphate reductase (dmpp) (EC 1.17.1.2), encoded by COBRAProtein178 [PSHA_RS04495].
- H2O + NADP + DMAPP <=> NADPH + H+ + 1-Hydroxy-2-methyl-2-butenyl 4-diphosphate in the cytosol. dimethyallyl diphosphate:NADP+ oxidoreductase (EC 1.17.1.2), encoded by COBRAProtein178 [PSHA_RS04495].
- NADPH + H+ + 1-Hydroxy-2-methyl-2-butenyl 4-diphosphate => H2O + NADP + Isopentenyldiphosphate in the cytosol. isopentenyl-diphosphate:NAD(P)+ oxidoreductase (EC 1.17.1.2), encoded by COBRAProtein178 [PSHA_RS04495].

Subsystem: Terpenoid backbone biosynthesis